# Two-component system - Chryseobacterium sp. PMSZPI
KEGG pathway chrr02020
Organism: Chryseobacterium sp. PMSZPI (Prokaryotes > Bacteria > Bacteroidota > Chryseobacterium)
Projected from a reference pathway through KEGG orthologs, so not all of it need apply to this organism.
Only part of this genome's gene assignments is listed here.
Class: Environmental Information Processing > Signal transduction

[Interactions and regulation (reference wiring, genes placed by orthology)]
Orthophosphate is linked to ACL0VS_03545 [phoR]/ACL0VS_10340 [phoR] (relation type not given).

[Genes]
ACL0VS_05635: cbb3-type cytochrome c oxidase N-terminal domain-containing protein [K00406]
ACL0VS_07080: alkaline phosphatase [K01077; EC 3.1.3.1]
glsA (ACL0VS_02575): glutaminase [K01425; EC 3.5.1.2]
dnaA (ACL0VS_16765): chromosomal replication initiator protein [K02313]
rpoN (ACL0VS_04420): RNA polymerase sigma-54 factor [K03092]
uraH (ACL0VS_09860): 5-hydroxyisourate hydrolase [K07127; EC 3.5.2.17]
ACL0VS_03545: sensor histidine kinase [K07636; EC 2.7.13.3]
ACL0VS_10340: sensor histidine kinase [K07636; EC 2.7.13.3]
